Nicotinate and nicotinamide metabolism in Bifidobacterium breve DSM 20213 = JCM 1192
Subsystem of . (ModelSEED/MicrobiomeNotebooks), a genome-scale metabolic model of Bifidobacterium breve DSM 20213 = JCM 1192. It holds 16 reactions and 16 genes.
The model file names no subsystems; reactions are grouped by the subsystem or pathway that their identifiers have in BiGG, VMH, KEGG or MetaCyc, so a group may be only a fragment of its pathway.

reaction | equation | compartment | EC | gene rule | PMID
Nicotinamide amidohydrolase | H2O + Nicotinamide -> NH3 + Niacin | cytosol | 3.5.1.19, 3.5.1.4 | AMDJJA_04270 | -
nicotinic acid mononucleotide pyrophosphorylase | H2O + ATP + PRPP + Niacin -> ADP + Phosphate + PPi + H+ + Nicotinate ribonucleotide | cytosol | 2.4.2.11, 6.3.4.21 | AMDJJA_01765 | -
Nicotinate D-ribonucleotide phosphohydrolase | H2O + Nicotinate ribonucleotide -> Phosphate + Nicotinate D-ribonucleoside | cytosol | 3.1.3.5 | AMDJJA_07250 or AMDJJA_03440 or AMDJJA_07705 | -
Nicotinamide-D-ribonucleotide amidohydrolase | H2O + Nicotinamide ribonucleotide <-> NH3 + Nicotinate ribonucleotide | cytosol | 3.5.1.42 | AMDJJA_06090 | -
ATP:nicotinamide-nucleotide adenylyltransferase | ATP + Nicotinate ribonucleotide <-> PPi + Deamido-NAD | cytosol | 2.7.7.1, 2.7.7.18 | AMDJJA_03385 | -
Deamido-NAD+:L-glutamine amido-ligase (AMP-forming) | H2O + ATP + L-Glutamine + Deamido-NAD -> NAD + PPi + AMP + L-Glutamate + 2 H+ | cytosol | 6.3.5.1 | AMDJJA_03830 | -
deamido-NAD+:ammonia ligase (AMP-forming) | ATP + NH3 + Deamido-NAD -> NAD + PPi + AMP + 2 H+ | cytosol | 6.3.1.5, 6.3.5.1 | AMDJJA_03830 | -
Nicotinate D-ribonucleotide:diphosphate phosphoribosyltransferase | PPi + Nicotinate ribonucleotide <-> PRPP + Niacin | cytosol | 2.4.2.11 | AMDJJA_01765 | -
Nicotinate-nucleotide:pyrophosphate phosphoribosyltransferase (carboxylating) | H+ + PRPP + Quinolinate -> CO2 + PPi + Nicotinate ribonucleotide | cytosol | 2.4.2.19 | AMDJJA_06265 | -
NAD+ phosphohydrolase | H2O + NAD -> AMP + 2 H+ + Nicotinamide ribonucleotide | cytosol | 3.6.1.22, 3.6.1.9 | AMDJJA_02080 | -
Nicotinamide ribonucleotide phosphohydrolase | H2O + Nicotinamide ribonucleotide -> Phosphate + N-Ribosylnicotinamide | cytosol | 3.1.3.5 | AMDJJA_07250 | -
ATP:nicotinamide-nucleotide adenylyltransferase | ATP + Nicotinamide ribonucleotide -> NAD + PPi | cytosol | 2.7.7.1, 2.7.7.18 | AMDJJA_03385 | -
NADPH:NAD+ oxidoreductase (B-specific) | NAD + NADPH -> NADH + NADP | cytosol | 1.6.1.1, 1.6.1.2, 1.6.1.3 | AMDJJA_04510 and AMDJJA_04505 and AMDJJA_04500 | -
ATP:NAD+ 2'-phosphotransferase | ATP + NAD <-> NADP + ADP + H+ | cytosol | 2.7.1.23 | AMDJJA_03325 | -
L-aspartate:oxygen oxidoreductase | O2 + L-Aspartate -> H2O2 + H+ + Iminoaspartate | cytosol | 1.4.3.16 | AMDJJA_06270 | -
glycerone phosphate:iminosuccinate alkyltransferase (cyclizing) | Glycerone-phosphate + Iminoaspartate -> 2 H2O + Phosphate + Quinolinate | cytosol | 2.5.1.72 | AMDJJA_06275 | -